Ubiquinone and other terpenoid-quinone biosynthesis in Penicillium flavigenum
Subsystem of Penicillium flavigenum (RamanLab/Metabolic-Modelling-of-the-ISS-Microbiome), a genome-scale metabolic model of Penicillium flavigenum. It holds 6 reactions and 7 genes.
The model file names no subsystems; reactions are grouped by the subsystem or pathway that their identifiers have in BiGG, VMH, KEGG or MetaCyc, so a group may be only a fragment of its pathway.

- p-hydroxyphenylpyruvate + O2 => CO2 + Homogentisate in the cytosol. 4-hydroxyphenylpyruvate:oxygen oxidoreductase (hydroxylating,decarboxylating) (EC 1.13.11.27), encoded by PENFLA_c004G02398 and PENFLA_c002G03258 and PENFLA_c057G02471 and PENFLA_c004G06460.
- 2-Polyprenyl-6-methoxy-1,4-benzoquinone + S-Adenosyl-L-methionine => 2-Polyprenyl-3-methyl-6-methoxy-1,4-benzoquinone + S-Adenosyl-homocysteine in the cytosol. ubiquinone biosynthesis methyltransferase (EC 2.1.1.201), encoded by PENFLA_c041G09701.
- 2-Polyprenyl-3-methyl-6-methoxy-1,4-benzoquinone + NADPH + O2 => 2-Polyprenyl-3-methyl-5-hydroxy-6-methoxy-1,4-benzoquinone + H2O + NADP in the cytosol. 2-octaprenyl-3-methyl-6-methoxy-1,4-benzoquinol hydroxylase (EC 1.14.13.-), encoded by PENFLA_c020G03763.
- Chorismate => 4-Hydroxybenzoate + Pyruvate in the cytosol. chorismate pyruvate-lyase (4-hydroxybenzoate-forming) (EC 4.1.3.40), no gene assigned.
- 4-Hydroxybenzoate + Polyprenyl diphosphate => 4-Hydroxy-3-polyprenylbenzoate + PPi in the cytosol. Polyisopentenylpyrolinate:4-hydroxybenzoate nonaprenyltransferase (EC 2.5.1.39), encoded by PENFLA_c021G02626.
- 4-Hydroxy-3-polyprenylbenzoate + H+ => CO2 + 2-Polyprenylphenol in the cytosol. 4-hydroxy-3-polyprenylbenzoate carboxy-lyase (EC 4.1.1.-), no gene assigned.

Genes: PENFLA_c004G02398, PENFLA_c002G03258, PENFLA_c057G02471, PENFLA_c004G06460, PENFLA_c020G03763, PENFLA_c021G02626, PENFLA_c041G09701